Pentose and glucuronate interconversions in Bacillus sp. JS
Subsystem of Path2Models BMID000000142568, a genome-scale metabolic model of Bacillus sp. JS. It holds 20 reactions and 21 genes.
The model assigns no subsystems; reactions are grouped by the KEGG pathway of their KEGG reaction, so a group may be only a fragment of its pathway. Arrows are two-way because the pipeline did not curate directions.

reaction | equation | compartment | EC | gene rule | PMID
MNXR4653_i: D-Ribulose-5-phosphate 3-epimerase | D-xylulose 5-phosphate(2-) ⇌ D-ribulose 5-phosphate(2-) | intracellular | 5.1.3.1 | MY9_1725 | -
MNXR35612_i: ATP:D-ribulose 5-phosphotransferase | H(+) + D-ribulose 5-phosphate(2-) + ADP ⇌ ATP + D-Ribulose | intracellular | 2.7.1.16, 2.7.1.47 | MY9_2871 | -
MNXR14841_i: D-Ribitol-5-phosphate:NAD+ 2-oxidoreductase | H(+) + NADH(2-) + D-ribulose 5-phosphate(2-) ⇌ D-ribitol 5-phosphate(2-) + NAD(+) | intracellular | 1.1.1.137 | MY9_3631 | -
MNXR6842_i: D-Ribitol-5-phosphate:NADP+ 2-oxidoreductase | H(+) + D-ribulose 5-phosphate(2-) + NADPH ⇌ D-ribitol 5-phosphate(2-) + NADP(+) | intracellular | 1.1.1.137 | MY9_3631 | -
MNXR24865_i: UDP-glucose:NAD+ 6-oxidoreductase | H2O + UDP-D-glucose(2-) + 2 NAD(+) ⇌ 3 H(+) + 2 NADH(2-) + UDP-alpha-D-glucuronate(3-) | intracellular | 1.1.1.22 | MY9_3092 or MY9_3607 or MY9_3688 | -
MNXR32450_i: D-Altronate:NAD+ 3-oxidoreductase | H(+) + NADH(2-) + D-Tagaturonate ⇌ D-altronate + NAD(+) | intracellular | 1.1.1.57, 1.1.1.58 | MY9_1352 | -
MNXR686_i: D-altronate hydro-lyase (2-dehydro-3-deoxy-D-gluconate-forming) | H2O + 2-dehydro-3-deoxy-D-gluconate ⇌ D-altronate | intracellular | 4.2.1.7 | MY9_1353 | -
MNXR6834_i: 2-Dehydro-3-deoxy-D-gluconate:NAD+ 5-oxidoreductase | H(+) + NADH(2-) + 3-deoxy-D-glycero-hexo-2,5-diulosonate ⇌ 2-dehydro-3-deoxy-D-gluconate + NAD(+) | intracellular | 1.1.1.125, 1.1.1.127 | MY9_2218 | -
MNXR3617_i: D-mannonate hydro-lyase | H2O + 2-dehydro-3-deoxy-D-gluconate ⇌ D-mannonate | intracellular | 4.2.1.8 | MY9_1348 | -
MNXR765_i: L-Arabinose aldose-ketose-isomerase | L-arabinopyranose ⇌ L-Ribulose | intracellular | 5.3.1.4 | MY9_2872 | -
MNXR4587_i: ATP:L-ribulose 5-phosphotransferase | H(+) + ADP + L-ribulose 5-phosphate(2-) ⇌ L-Ribulose + ATP | intracellular | 2.7.1.16 | MY9_2871 | -
MNXR4588_i: L-ribulose-5-phosphate 4-epimerase | D-xylulose 5-phosphate(2-) ⇌ L-ribulose 5-phosphate(2-) | intracellular | 5.1.3.4 | MY9_2870 | -
MNXR35620_i: ATP:D-xylulose 5-phosphotransferase | H(+) + D-xylulose 5-phosphate(2-) + ADP ⇌ ATP + D-Xylulose | intracellular | 2.7.1.17 | MY9_1918 | -
MNXR32596_i: D-xylose aldose-ketose-isomerase | D-xylose ⇌ D-Xylulose | intracellular | 5.3.1.5 | MY9_1917 | -
MNXR37123_i: UTP:alpha-D-glucose-1-phosphate uridylyltransferase | H(+) + diphosphate(3-) + UDP-D-glucose(2-) ⇌ H(+) + UTP (3-) + alpha-D-glucose 1-phosphate(2-) | intracellular | 2.7.7.9 | MY9_1985 or MY9_3090 or MY9_3620 | -
MNXR2849_i: D-glucuronate aldose-ketose-isomerase | D-glucopyranuronate ⇌ D-fructuronate | intracellular | 5.3.1.12 | MY9_1344 | -
MNXR55612_i: D-Galacturonate aldose-ketose-isomerase | D-Tagaturonate ⇌ alpha-D-galacturonate | intracellular | 5.3.1.12 | MY9_1344 | -
MNXR6566_i: 5-Dehydro-4-deoxy-D-glucuronate ketol-isomerase | 5-dehydro-4-deoxy-D-glucuronate ⇌ 3-deoxy-D-glycero-hexo-2,5-diulosonate | intracellular | 5.3.1.17 | MY9_2217 | -
MNXR59298_i: ATP:L-xylulose 1-phosphotransferase | ATP + L-Xylulose ⇌ ADP + L-Xylulose 1-phosphate | intracellular | 2.7.1.5 | MY9_3128 | -
MNXR35714_i: (1->4)-alpha-D-galacturonan reducing-end-disaccharide-lyase | 4-(4-deoxy-alpha-D-gluc-4-enuronosyl)-D-galacturonate + Pectate ⇌ Pectate | intracellular | 4.2.2.2, 4.2.2.9 | MY9_0846 | -